BC07LN_62 (blhansen/GEM_method_review): Purine catabolism
Organism: an organism or community that the file does not name
6 reactions and 9 genes.
The model file names no subsystems; reactions are grouped by the subsystem or pathway that their identifiers have in BiGG, VMH, KEGG or MetaCyc, so a group may be only a fragment of its pathway.

1. xanthine oxidase (XAO2x), EC 1.17.3.2
   H2O + hypoxanthine + dioxygen → hydrogen peroxide + 9H-xanthine  (peroxisome)
   Genes: HGNC:12805

2. xanthine  oxidase,peroxisomal (XAOx), EC 1.17.3.2
   H2O + dioxygen + 9H-xanthine → hydrogen peroxide + 7,9-dihydro-1H-purine-2,6,8(3H)-trione  (peroxisome)
   Genes: HGNC:12805

3. Adenosine 5-monophosphate phosphohydrolase Purine metabolism EC:3.1.3.5 (r0047)
   AMP(2-) + H2O → adenosine + phosphate  (mitochondrion)
   Genes: HGNC:15769 or HGNC:17144 or HGNC:17818 or HGNC:17820 or HGNC:17819 or HGNC:38831 or HGNC:8021 or HGNC:8022

4. xanthine:NAD+ oxidoreductase Purine metabolism EC:1.17.1.4 (r0502)
   H2O + NAD(1-) + 9H-xanthine → H+ + NADH(2-) + 7,9-dihydro-1H-purine-2,6,8(3H)-trione  (cytoplasm)
   Genes: HGNC:12805

5. Xanthine:oxygen oxidoreductase Purine metabolism EC:1.17.3.2 (r0504)
   H2O + dioxygen + 9H-xanthine → hydrogen peroxide + 7,9-dihydro-1H-purine-2,6,8(3H)-trione  (cytoplasm)
   Genes: HGNC:12805

6. Facilitated diffusion (r0853)
   ATP(4-) [cytoplasm] + phosphate [mitochondrion] → ATP(4-) [mitochondrion] + phosphate [cytoplasm]